# Toluene degradation - Porphyrobacter sp. YT40
KEGG pathway pot00623
Organism: Porphyrobacter sp. YT40 (Prokaryotes > Bacteria > Alphaproteobacteria > Porphyrobacter)
The steps and any description are KEGG's general ones. This genome's genes are matched to them by orthology.
Class: Metabolism > Xenobiotics biodegradation and metabolism

## Reactions
* 3-Chloro-2-methyldienelactone => 3-Chloro-2-methylmaleylacetate. 3-Chloro-2-methyldienelactone + H2O <=> 3-Chloro-2-methylmaleylacetate (R09220, EC 3.1.1.45). Catalysed by carboxymethylenebutenolidase: E2E27_03230.
* 2-Chloro-5-methyl-cis-dienelactone => 2-Chloro-5-methylmaleylacetate. 2-Chloro-5-methyl-cis-dienelactone + H2O <=> 2-Chloro-5-methylmaleylacetate (R09222, EC 3.1.1.45). Catalysed by carboxymethylenebutenolidase: E2E27_03230.
